SRR9206104.asm1 (Gibbons-Lab/2021_microbiome_course_data): Exchange and demand reactions
Organism: an organism or community that the file does not name
241 reactions.

Boundary reactions, cytosol, leaves the system: P-Cresol; S-Adenosyl-4-methylthio-2-oxobutanoate; Lipoate (protein bound); Siroheme.

Boundary reactions, extracellular space, both ways: (S)-Propane-1,2-diol; 1,4-alpha-D-glucan; 2',3'-Cyclic AMP; 2',3'-Cyclic CMP; 2',3'-Cyclic GMP; 2',3'-Cyclic UMP; 2,5-diketo-D-gluconate; 2-Aminoethylphosphonate; 2-Dehydro-D-gluconate; N 2 methyl 3 5 dinitrophenyl 4 methyl 3 5 dinitroaniline; 2 methylpropanoic acid; 2-Phosphoglycolate; 3,4-Dihydroxybenzoate; N N bis 3 5 dinitrotolyl amine; 3 AMP; 3 CMP; 3-Methylbutanoic acid; 3 methylbutanoic acid; 3 UMP; 4-Aminobutanoate; 4-Amino-5-hydroxymethyl-2-methylpyrimidine; 4-Hydroxy-benzyl alcohol; 4-Hydroxyphenylacetate; Trans 4 Hydroxy L proline; 4 Oxopentanoate; 5'-deoxyribose; 5-Methylthio-D-ribose; L-alanine-L-glutamate; L-Cysteate; 3 hydroxyheptanoic acid; 3 Hydroxy 7 phenylheptanoic acid; 3 Hydroxy 6 phenylhexanoic acid; 3 Hydroxy 8 phenyloctanoic acid; 3 Hydroxy 5 phenylpentanoic acic; 4-aminobenzoate-glutamate; L Arabinitol; Acetaldehyde; N-Acetyl-L-glutamate; N-Acetylneuraminate; R Acetoin; Acetamide; Adenine; D-Alanine; L-Alanine; Alginate 5 units of D mannuronate completelly acetylated; N-Acetyl-D-glucosamine(anhydrous)N-Acetylmuramic acid; L-Arabinose; Alpha-L-Arabinan (3 subunits); L-Arginine; L-Asparagine; L-Aspartate; Biotin; Butyrate (n-C4:0); Benzoate; Calcium; L-Carnosine; Cellobiose; Choline; Choline sulfate; Citrate; Chloride; Carboxymycobactin T (R=8 carbon, final carbon is carboxyl group); CO2; Carbon monoxide; Coenzyme A; Co2+; L-Carnitine; Copper; L-Cysteine; 2,3-dihydroxybenzoate; DAMP; Decanoate (n-C10:0); DCMP; DGMP; DIMP C10H12N4O7P; Deoxyribose; DTMP; DUMP; 1-deoxy-D-xylulose; Enterochelin; Formaldehyde; Fe2+; Iron (Fe3+); Fe(III)dicitrate; 2-3-dihydroxybenzoylserine trimer-Fe-III; Ferrypyoverdine P putida KT2440 specific; Fe-enterobactin; Folate; D-Fructose; L-Fucose; Fumarate; Sn-Glycero-3-phosphocholine; Sn-Glycero-3-phosphoethanolamine; Glycerophosphoglycerol; Sn-Glycero-3-phospho-1-inositol; Glycerophosphoserine; Beta D-Galactose; D-Galactose; Galactomannan(n=4 repeat units mannose, alpha-1,4 man); Galactomannan(n=6 repeat units mannose, alpha-1,4 man); D-Galacturonate; Glycolaldehyde; D-Glucose; Glucomannan (n=4 repeat units, glc beta-1,4 man); Glucomannan (n=6 repeat units, glc beta-1,4 man); D-Glucuronate; L-Glutamine; L-Glutamate; Beta-1,3/1,4-glucan (Barley, n=4, Glc beta1->3,4 Glc); Beta-1,3/1,4-glucan (Barley, n=6, Glc beta1->3,4 Glc); Glycine; Glycine betaine; Glycerol 3-phosphate; Glycerol; Glycolate; Oxidized glutathione; Reduced glutathione; Guanine; Hydrogen peroxide; H2O; Hydrogen sulfide; H+; Hydroxylamine; Bicarbonate; L-Histidine; Heptanoate; Hexanoate (n-C6:0); Isobutanol; L-Isoleucine; IMP; Indole; Myo-Inositol; Iron bound extracellular staphyloferrin A; Iron bound extracellular staphyloferrin B; Potassium; D-Lactate; L-Lactate; Lactose; L-Leucine; Lipoate; Laminaribiose; L-Lysine; M-Xylene; D-Malate; L-Malate; Maltose; D-Mannose; 2(alpha-D-Mannosyl)-D-glycerate; Mannotetraose; Melibiose.

Boundary reactions, extracellular space, both ways: Methanol; D-Methionine; L-Methionine; 1-O-methyl-Beta-D-glucuronate; L methionine R oxide; L Methionine S oxide; Magnesium; Manganese; Molybdate; Methanesulfonate; Nitrogen; Nicotinamide; Ammonium; Nitrite; Nitrate; Nitric oxide; O2; Octadecenoate (n-C18:1); Octanoate (n-C8:0); Ornithine; Oxalate; P-methyltoluene; Phenylacetaldehyde; Phenylethyl alcohol; Phenethylamine; L-Phenylalanine; 7 Phenylheptanoic acid; 6 Phenylhexanoic acid; Protoheme; 8 Phenyloctanoic acid; 5 phenylvaleric acid; Phosphate; Pimelate; Diphosphate; L-Proline; L-Prolinylglycine; Pentanoate; Putrescine; Pyoverdine P putida specific; Raffinose; D-Ribose; Riboflavin C17H20N4O6; L-Rhamnose; Sulfur; Salicylate; Salmochelin-S2-Fe-III; Salmochelin-S4; Salmochelin-S4-Fe-III; Salmochelin-SX; D-Sorbitol; Selenate; D-Serine; L-Serine; Siroheme; Selenite; Sulfite; Sulfate; Spermidine; Staphyloferrin A; Staphyloferrin B; Succinate; Sucrose; D-tartrate; Taurine; Thiamin; L-Threonine; Thymine; 2 4 6 Trinitrotoluene; Toluene; Trehalose; L-Tryptophan; Thiosulfate; L-Tyrosine; UDP-N-acetyl-D-glucosamine; Undecaprenyl diphosphate; Undecaprenyl phosphate; Uracil; Urate; Urea; L-Valine; Xanthine; Xanthosine 5'-phosphate; Xylotriose; D-Xylose; Xylan (4 backbone units, 1 glcur side chain); Xylobiose; Zinc.